AGORA2 Blautia nov ERR2221404: Exchange/demand reaction
Organism: Blautia nov ERR2221404
126 reactions and 119 genes.

1. Demand for ATP, Cytosolic (DM_atp_c_)
   ATP + H2O → ADP + H+ + phosphate  (cytosol)
   MetaNetX MNXR892

2. DNA replication (dreplication)
   → DNA replication  (cytosol)
   Genes: ERR2221404.contigs.RAST.CDS.1537 and ERR2221404.contigs.RAST.CDS.771 and unknown gene and (ERR2221404.contigs.RAST.CDS.942 or ERR2221404.contigs.RAST.CDS.1950) and (ERR2221404.contigs.RAST.CDS.145 or ERR2221404.contigs.RAST.CDS.231 or ERR2221404.contigs.RAST.CDS.3223 or ERR2221404.contigs.RAST.CDS.2861 or ERR2221404.contigs.RAST.CDS.46 or ERR2221404.contigs.RAST.CDS.2853) and (ERR2221404.contigs.RAST.CDS.3253 or ERR2221404.contigs.RAST.CDS.2203 or ERR2221404.contigs.RAST.CDS.2940) and unknown gene and ERR2221404.contigs.RAST.CDS.976 and ERR2221404.contigs.RAST.CDS.949 and ERR2221404.contigs.RAST.CDS.1708 and ERR2221404.contigs.RAST.CDS.2369 and (ERR2221404.contigs.RAST.CDS.822 or ERR2221404.contigs.RAST.CDS.1507 or ERR2221404.contigs.RAST.CDS.2252) and (ERR2221404.contigs.RAST.CDS.1949 or ERR2221404.contigs.RAST.CDS.943) and (ERR2221404.contigs.RAST.CDS.1776 or ERR2221404.contigs.RAST.CDS.50 or ERR2221404.contigs.RAST.CDS.2130 or ERR2221404.contigs.RAST.CDS.2485 or ERR2221404.contigs.RAST.CDS.2775 or ERR2221404.contigs.RAST.CDS.123) and ERR2221404.contigs.RAST.CDS.2197 and unknown gene and ERR2221404.contigs.RAST.CDS.1931 and ERR2221404.contigs.RAST.CDS.1536 and ERR2221404.contigs.RAST.CDS.2601 and ERR2221404.contigs.RAST.CDS.3098 and unknown gene and ERR2221404.contigs.RAST.CDS.1263 and ERR2221404.contigs.RAST.CDS.977

3. Protein biosynthesis (pbiosynthesis)
   → Protein biosynthesis  (cytosol)
   Genes: ERR2221404.contigs.RAST.CDS.1427 and ERR2221404.contigs.RAST.CDS.1529 and ERR2221404.contigs.RAST.CDS.1987 and ERR2221404.contigs.RAST.CDS.637 and ERR2221404.contigs.RAST.CDS.769 and ERR2221404.contigs.RAST.CDS.256 and ERR2221404.contigs.RAST.CDS.810 and ERR2221404.contigs.RAST.CDS.1305 and ERR2221404.contigs.RAST.CDS.409 and ERR2221404.contigs.RAST.CDS.643 and unknown gene and ERR2221404.contigs.RAST.CDS.3066 and ERR2221404.contigs.RAST.CDS.3222 and ERR2221404.contigs.RAST.CDS.2106 and ERR2221404.contigs.RAST.CDS.645 and ERR2221404.contigs.RAST.CDS.1612 and unknown gene and ERR2221404.contigs.RAST.CDS.638 and ERR2221404.contigs.RAST.CDS.2416 and ERR2221404.contigs.RAST.CDS.632 and ERR2221404.contigs.RAST.CDS.646 and (ERR2221404.contigs.RAST.CDS.387 or ERR2221404.contigs.RAST.CDS.3064) and ERR2221404.contigs.RAST.CDS.3226 and ERR2221404.contigs.RAST.CDS.2415 and ERR2221404.contigs.RAST.CDS.2400 and ERR2221404.contigs.RAST.CDS.1771 and ERR2221404.contigs.RAST.CDS.257 and ERR2221404.contigs.RAST.CDS.1569 and ERR2221404.contigs.RAST.CDS.247 and ERR2221404.contigs.RAST.CDS.641 and ERR2221404.contigs.RAST.CDS.2417 and ERR2221404.contigs.RAST.CDS.605 and ERR2221404.contigs.RAST.CDS.1003 and ERR2221404.contigs.RAST.CDS.978 and ERR2221404.contigs.RAST.CDS.449 and ERR2221404.contigs.RAST.CDS.1399 and ERR2221404.contigs.RAST.CDS.246 and ERR2221404.contigs.RAST.CDS.642 and ERR2221404.contigs.RAST.CDS.647 and ERR2221404.contigs.RAST.CDS.740 and ERR2221404.contigs.RAST.CDS.1961 and ERR2221404.contigs.RAST.CDS.1530 and ERR2221404.contigs.RAST.CDS.2950 and ERR2221404.contigs.RAST.CDS.635 and ERR2221404.contigs.RAST.CDS.633 and ERR2221404.contigs.RAST.CDS.1993 and ERR2221404.contigs.RAST.CDS.3162 and ERR2221404.contigs.RAST.CDS.1988 and ERR2221404.contigs.RAST.CDS.1772 and ERR2221404.contigs.RAST.CDS.2253 and ERR2221404.contigs.RAST.CDS.631 and ERR2221404.contigs.RAST.CDS.2412 and ERR2221404.contigs.RAST.CDS.639 and ERR2221404.contigs.RAST.CDS.629 and ERR2221404.contigs.RAST.CDS.634 and ERR2221404.contigs.RAST.CDS.2592 and ERR2221404.contigs.RAST.CDS.2364 and ERR2221404.contigs.RAST.CDS.1528 and ERR2221404.contigs.RAST.CDS.630 and ERR2221404.contigs.RAST.CDS.386 and ERR2221404.contigs.RAST.CDS.640 and ERR2221404.contigs.RAST.CDS.3067 and ERR2221404.contigs.RAST.CDS.3224 and ERR2221404.contigs.RAST.CDS.1610 and ERR2221404.contigs.RAST.CDS.741 and ERR2221404.contigs.RAST.CDS.628 and ERR2221404.contigs.RAST.CDS.627 and ERR2221404.contigs.RAST.CDS.3065 and ERR2221404.contigs.RAST.CDS.2414 and ERR2221404.contigs.RAST.CDS.636 and ERR2221404.contigs.RAST.CDS.1403 and ERR2221404.contigs.RAST.CDS.873 and ERR2221404.contigs.RAST.CDS.2779 and ERR2221404.contigs.RAST.CDS.493 and ERR2221404.contigs.RAST.CDS.644 and unknown gene and ERR2221404.contigs.RAST.CDS.404

4. RNA transcription (rtranscription)
   → RNA transcription  (cytosol)
   Genes: ERR2221404.contigs.RAST.CDS.2373 and ERR2221404.contigs.RAST.CDS.490 and ERR2221404.contigs.RAST.CDS.1709 and unknown gene and ERR2221404.contigs.RAST.CDS.979 and ERR2221404.contigs.RAST.CDS.250 and ERR2221404.contigs.RAST.CDS.2413 and ERR2221404.contigs.RAST.CDS.1932 and ERR2221404.contigs.RAST.CDS.249 and unknown genes and ERR2221404.contigs.RAST.CDS.1952

Boundary reactions, cytosol, leaves the system: 4-Hydroxy-benzyl alcohol; 5-deoxyribose; Hydroquinone.

Boundary reactions, cytosol, both ways: 4,5-dihydroxy-2,3-pentanedione; Produced biomass; Peptidoglycan polymer (n-1 subunits).

Boundary reactions, extracellular space, both ways: meso-2,6-Diaminoheptanedioate; 2-Dehydro-3-deoxy-D-gluconate; L-cysteate(1-); Acetate; Acetaldehyde; N-acetyl-D-glucosamine; Adenosylcobalamin; D-alanine; L-alanine; L-alanyl-L-aspartate; L-alanyl-L-glutamine; L-alanyl-L-glutamate; L-alanylglycine; L-alanyl-L-histidine; L-alanyl-L-leucine; L-alanyl-L-threonine; L-arabinose; Arbutin; Biotin; butanesulfonate; calcium(2+); Cob(I)alamin; Cob(II)alamin; Cadmium; L-cysteinylglycine; Chloride; Carbon dioxide; Co2+; chromate; Cu2+; Dextrin; 2-deoxy-D-ribose; ethanesulfonate; Ethanol; Fe2+; Fe3+; Folate; Formate; D-Fructose; Fumarate; D-Galactose; galactitol; D-Glucosamine; D-glucose; L-glutamate; Glycyl-L-asparagine; Glycyl-L-aspartate; Glycerol 3-phosphate; Gly-Cys; Glycyl-L-glutamine; Glycyl-L-glutamate; Glycylleucine; Glycyl-L-methionine; Glycylphenylalanine; Glycylproline; Glycyl-L-tyrosine; proton; Hydrogen; Water; hexanesulfonate; Hg2+; L-histidine; Hypoxanthine; L-isoleucine; Isethionic acid; potassium; D-lactate; L-lactate; Lactose; L-leucine; Maltose; Maltohexaose; maltotriose; D-Mannose; Melibiose; L-methionine; L-methionyl-L-alanine; magnesium; Mn2+; D-Mannitol; Molybdate; 3-(n-Morpholino)Propanesulfonic Acid; Menaquinone 7; methanesulfonate; Sodium; Ammonium; Nitrite; O2; octadecanoate (n-C18:0); Lead; L-phenylalanine; Protoheme; hydrogenphosphate; (R)-Pantothenate; Putrescine; D-ribose; Riboflavin; Salicin; D-glucitol; L-serine; Siroheme; sulfate; Spermidine; Succinate; Sucrose; sulfoacetate; Taurine; Trehalose; L-tryptophan; L-tyrosine; uracil; Urea; L-valine; Xanthine; aldehydo-D-xylose; Zinc.

Genes: ERR2221404.contigs.RAST.CDS.1537, ERR2221404.contigs.RAST.CDS.771, ERR2221404.contigs.RAST.CDS.942, ERR2221404.contigs.RAST.CDS.1950, ERR2221404.contigs.RAST.CDS.145, ERR2221404.contigs.RAST.CDS.231, ERR2221404.contigs.RAST.CDS.3223, ERR2221404.contigs.RAST.CDS.2861, ERR2221404.contigs.RAST.CDS.46, ERR2221404.contigs.RAST.CDS.2853, ERR2221404.contigs.RAST.CDS.3253, ERR2221404.contigs.RAST.CDS.2203, ERR2221404.contigs.RAST.CDS.2940, ERR2221404.contigs.RAST.CDS.976, ERR2221404.contigs.RAST.CDS.949, ERR2221404.contigs.RAST.CDS.1708, ERR2221404.contigs.RAST.CDS.2369, ERR2221404.contigs.RAST.CDS.822, ERR2221404.contigs.RAST.CDS.1507, ERR2221404.contigs.RAST.CDS.2252, ERR2221404.contigs.RAST.CDS.1949, ERR2221404.contigs.RAST.CDS.943, ERR2221404.contigs.RAST.CDS.1776, ERR2221404.contigs.RAST.CDS.50, ERR2221404.contigs.RAST.CDS.2130, ERR2221404.contigs.RAST.CDS.2485, ERR2221404.contigs.RAST.CDS.2775, ERR2221404.contigs.RAST.CDS.123, ERR2221404.contigs.RAST.CDS.2197, ERR2221404.contigs.RAST.CDS.1931, ERR2221404.contigs.RAST.CDS.1536, ERR2221404.contigs.RAST.CDS.2601, ERR2221404.contigs.RAST.CDS.3098, ERR2221404.contigs.RAST.CDS.1263, ERR2221404.contigs.RAST.CDS.977, ERR2221404.contigs.RAST.CDS.1427, ERR2221404.contigs.RAST.CDS.1529, ERR2221404.contigs.RAST.CDS.1987, ERR2221404.contigs.RAST.CDS.637, ERR2221404.contigs.RAST.CDS.769, ERR2221404.contigs.RAST.CDS.256, ERR2221404.contigs.RAST.CDS.810, ERR2221404.contigs.RAST.CDS.1305, ERR2221404.contigs.RAST.CDS.409, ERR2221404.contigs.RAST.CDS.643, ERR2221404.contigs.RAST.CDS.3066, ERR2221404.contigs.RAST.CDS.3222, ERR2221404.contigs.RAST.CDS.2106, ERR2221404.contigs.RAST.CDS.645, ERR2221404.contigs.RAST.CDS.1612, ERR2221404.contigs.RAST.CDS.638, ERR2221404.contigs.RAST.CDS.2416, ERR2221404.contigs.RAST.CDS.632, ERR2221404.contigs.RAST.CDS.646, ERR2221404.contigs.RAST.CDS.387, ERR2221404.contigs.RAST.CDS.3064, ERR2221404.contigs.RAST.CDS.3226, ERR2221404.contigs.RAST.CDS.2415, ERR2221404.contigs.RAST.CDS.2400, ERR2221404.contigs.RAST.CDS.1771, ERR2221404.contigs.RAST.CDS.257, ERR2221404.contigs.RAST.CDS.1569, ERR2221404.contigs.RAST.CDS.247, ERR2221404.contigs.RAST.CDS.641, ERR2221404.contigs.RAST.CDS.2417, ERR2221404.contigs.RAST.CDS.605, ERR2221404.contigs.RAST.CDS.1003, ERR2221404.contigs.RAST.CDS.978, ERR2221404.contigs.RAST.CDS.449, ERR2221404.contigs.RAST.CDS.1399, ERR2221404.contigs.RAST.CDS.246, ERR2221404.contigs.RAST.CDS.642, ERR2221404.contigs.RAST.CDS.647, ERR2221404.contigs.RAST.CDS.740, ERR2221404.contigs.RAST.CDS.1961, ERR2221404.contigs.RAST.CDS.1530, ERR2221404.contigs.RAST.CDS.2950, ERR2221404.contigs.RAST.CDS.635, ERR2221404.contigs.RAST.CDS.633, ERR2221404.contigs.RAST.CDS.1993, ERR2221404.contigs.RAST.CDS.3162, ERR2221404.contigs.RAST.CDS.1988, ERR2221404.contigs.RAST.CDS.1772, ERR2221404.contigs.RAST.CDS.2253, ERR2221404.contigs.RAST.CDS.631, ERR2221404.contigs.RAST.CDS.2412, ERR2221404.contigs.RAST.CDS.639, ERR2221404.contigs.RAST.CDS.629, ERR2221404.contigs.RAST.CDS.634, ERR2221404.contigs.RAST.CDS.2592, ERR2221404.contigs.RAST.CDS.2364, ERR2221404.contigs.RAST.CDS.1528, ERR2221404.contigs.RAST.CDS.630, ERR2221404.contigs.RAST.CDS.386, ERR2221404.contigs.RAST.CDS.640, ERR2221404.contigs.RAST.CDS.3067, ERR2221404.contigs.RAST.CDS.3224, ERR2221404.contigs.RAST.CDS.1610, ERR2221404.contigs.RAST.CDS.741, ERR2221404.contigs.RAST.CDS.628, ERR2221404.contigs.RAST.CDS.627, ERR2221404.contigs.RAST.CDS.3065, ERR2221404.contigs.RAST.CDS.2414, ERR2221404.contigs.RAST.CDS.636, ERR2221404.contigs.RAST.CDS.1403, ERR2221404.contigs.RAST.CDS.873, ERR2221404.contigs.RAST.CDS.2779, ERR2221404.contigs.RAST.CDS.493, ERR2221404.contigs.RAST.CDS.644, ERR2221404.contigs.RAST.CDS.404, ERR2221404.contigs.RAST.CDS.2373, ERR2221404.contigs.RAST.CDS.490, ERR2221404.contigs.RAST.CDS.1709, ERR2221404.contigs.RAST.CDS.979, ERR2221404.contigs.RAST.CDS.250, ERR2221404.contigs.RAST.CDS.2413, ERR2221404.contigs.RAST.CDS.1932, ERR2221404.contigs.RAST.CDS.249, ERR2221404.contigs.RAST.CDS.1952